Methane metabolism in Chlamydia psittaci WC
Subsystem of Path2Models BMID000000142557, a genome-scale metabolic model of Chlamydia psittaci WC. It holds 12 reactions and 12 genes.
The model assigns no subsystems; reactions are grouped by the KEGG pathway of their KEGG reaction, so a group may be only a fragment of its pathway. Arrows are two-way because the pipeline did not curate directions.

reaction | equation | compartment | EC | gene rule | PMID
MNXR2184_i: D-fructose-1,6-bisphosphate D-glyceraldehyde-3-phosphate-lyase (glycerone-phosphate-forming) | D-fructofuranose 1,6-bisphosphate(4-) <=> D-glyceraldehyde 3-phosphate + glycerone phosphate | intracellular | 4.1.2.13 | B603_0551 | -
MNXR4195_i: 2-Phospho-D-glycerate 2,3-phosphomutase | 3-phospho-D-glycerate <=> 2-phospho-D-glycerate | intracellular | 5.4.2.1, 5.4.2.4 | B603_0974 | -
MNXR1898_i: 2-phospho-D-glycerate hydro-lyase (phosphoenolpyruvate-forming) | H2O + phosphoenolpyruvate <=> 2-phospho-D-glycerate | intracellular | 4.2.1.11 | B603_1039 | -
MNXR39694_i: ATP:D-fructose-6-phosphate 1-phosphotransferase | H(+) + D-fructofuranose 1,6-bisphosphate(4-) + ADP <=> ATP + beta-D-fructofuranose 6-phosphate(2-) | intracellular | 2.7.1.11 | B603_0658 | -
MNXR39683_i: D-Fructose-1,6-bisphosphate 1-phosphohydrolase | H2O + D-fructofuranose 1,6-bisphosphate(4-) <=> beta-D-fructofuranose 6-phosphate(2-) + phosphate | intracellular | 3.1.3.11 | B603_0658 | -
MNXR3464_i: (S)-malate:NAD+ oxidoreductase | H(+) + NADH(2-) + oxaloacetate <=> NAD(+) + (S)-malate | intracellular | 1.1.1.299, 1.1.1.37, 1.1.1.38 | B603_0789 | -
MNXR4381_i: phosphate:oxaloacetate carboxy-lyase (adding phosphate;phosphoenolpyruvate-forming) | H(+) + oxaloacetate + phosphate <=> CO(2) + H2O + phosphoenolpyruvate | intracellular | 4.1.1.31 | B603_0988 | -
MNXR56605_i: pyruvate:ferredoxin 2-oxidoreductase (CoA-acetylating) | H(+) + CO(2) + reduced ferredoxin + acetyl-CoA(4-) <=> CoA + oxidized ferredoxin + pyruvate | intracellular | 1.2.7.-, 1.2.7.1 | B603_0527 or B603_0528 or B603_0529 or B603_1007 | -
MNXR4414_i: ATP:pyruvate,water phosphotransferase | H2O + pyruvate + ATP <=> 2 H(+) + AMP + phosphoenolpyruvate + phosphate | intracellular | 2.7.9.2 | B603_0730 | -
MNXR2619_i: 5,10-Methylenetetrahydrofolate:glycine hydroxymethyltransferase | (6R)-5,10-methylenetetrahydrofolate + H2O + glycine <=> L-serine + (6S)-5,6,7,8-tetrahydrofolate | intracellular | 2.1.2.1 | B603_0253 | -
MNXR18595_i: 5,10-methylenetetrahydromethanopterin:glycine hydroxymethyltransferase | H2O + glycine + 5,10-methylenetetrahydromethanopterin(3-) <=> L-serine + 5,6,7,8-tetrahydromethanopterin(3-) | intracellular | 2.1.2.-, 2.1.2.1 | B603_0253 | -
MNXR5465_i: L-Serine:glyoxylate aminotransferase | L-serine + glyoxylate <=> glycine + 3-hydroxypyruvate | intracellular | 2.6.1.45 | B603_0253 | -

Genes: B603_0551, B603_1039, B603_0974, B603_0658, B603_0789, B603_0253, B603_0527, B603_0528, B603_0529, B603_1007, B603_0988, B603_0730